Nucleotide Salvage Pathway in Escherichia coli (genome 562.46750)
Subsystem of BiGGr 562_46750, a genome-scale metabolic model of Escherichia coli (genome 562.46750). It holds 150 reactions and 102 genes.
The model file names no subsystems; reactions are grouped by the subsystem or pathway that their identifiers have in BiGG, VMH, KEGG or MetaCyc, so a group may be only a fragment of its pathway.

- ADP-D-ribose(2-) + H2O -> adenosine 5'-monophosphate(2-) + 2 hydron + D-ribofuranose 5-phosphate(2-) in the cytosol. ADPribose diphosphatase, encoded by HAKCLJGL_00443 or HAKCLJGL_00774.
- adenosine 5'-monophosphate(2-) + ITP(4-) <-> ADP(3-) + IDP(3-) in the cytosol. adentylate kinase (ITP), encoded by HAKCLJGL_04151.
- ATP(4-) + dGDP(3-) <-> ADP(3-) + dGTP(4-) in the cytosol. nucleoside-diphosphate kinase (ATP:dGDP) (EC 2.7.4.6), encoded by HAKCLJGL_04151 or HAKCLJGL_01321.
- ATP(4-) + dUDP(3-) <-> ADP(3-) + dUTP(4-) in the cytosol. nucleoside-diphosphate kinase (ATP:dUDP) (EC 2.7.4.6), encoded by HAKCLJGL_04151 or HAKCLJGL_01321.
- ATP(4-) + dADP(3-) <-> ADP(3-) + dATP(4-) in the cytosol. nucleoside-diphosphate kinase (ATP:dADP) (EC 2.7.4.6), encoded by HAKCLJGL_04151 or HAKCLJGL_01321.
- Reduced thioredoxin + ADP(3-) -> Oxidized thioredoxin + dADP(3-) + H2O in the cytosol. Ribonucleoside-diphosphate reductase (ADP), encoded by (HAKCLJGL_01252 and (HAKCLJGL_01597 and HAKCLJGL_01596)) or (HAKCLJGL_05305 and (HAKCLJGL_01597 and HAKCLJGL_01596)).
- ATP(4-) + 2'-deoxyadenosine 5'-monophosphate(2-) <-> ADP(3-) + dADP(3-) in the cytosol. deoxyadenylate kinase (EC 2.7.4.11, 2.7.4.13, 2.7.4.3), encoded by HAKCLJGL_04151.
- ATP(4-) + uridine 5'-monophosphate(2-) <-> ADP(3-) + UDP(3-) in the cytosol. UMP kinase (EC 2.7.4.14, 2.7.4.22, 2.7.4.4), encoded by HAKCLJGL_03672 or HAKCLJGL_04507.
- ATP(4-) + dCDP(3-) <-> ADP(3-) + dCTP(4-) in the cytosol. nucleoside-diphosphate kinase (ATP:dCDP) (EC 2.7.4.6), encoded by HAKCLJGL_04151 or HAKCLJGL_01321.
- adenosine 5'-monophosphate(2-) + ATP(4-) <-> 2 ADP(3-) in the cytosol. adenylate kinase (EC 2.7.4.3), encoded by HAKCLJGL_04151.
- ATP(4-) + UDP(3-) <-> ADP(3-) + UTP(4-) in the cytosol. nucleoside-diphosphate kinase (ATP:UDP) (EC 2.7.4.6), encoded by HAKCLJGL_04151 or HAKCLJGL_01321.
- ATP(4-) + CDP(3-) <-> ADP(3-) + CTP(4-) in the cytosol. nucleoside-diphosphate kinase (ATP:CDP) (EC 2.7.4.6), encoded by HAKCLJGL_01321 or HAKCLJGL_04151.
- ATP(4-) + dTDP(3-) <-> ADP(3-) + dTTP(4-) in the cytosol. nucleoside-diphosphate kinase (ATP:dTDP) (EC 2.7.4.6), encoded by HAKCLJGL_04151 or HAKCLJGL_01321.
- ATP(4-) + 2'-deoxyguanosine 5'-monophosphate(2-) <-> ADP(3-) + dGDP(3-) in the cytosol. deoxyguanylate kinase (dGMP:ATP) (EC 2.7.4.12, 2.7.4.13, 2.7.4.8), encoded by HAKCLJGL_00151.
- ATP(4-) + dTMP(2-) <-> ADP(3-) + dTDP(3-) in the cytosol. dTMP kinase (EC 2.7.4.12, 2.7.4.13, 2.7.4.9), encoded by HAKCLJGL_03213.
- ATP(4-) + GDP(3-) <-> ADP(3-) + GTP(4-) in the cytosol. nucleoside-diphosphate kinase (ATP:GDP) (EC 2.7.4.6), encoded by HAKCLJGL_04151 or HAKCLJGL_01321.
- adenosine 5'-monophosphate(2-) + GTP(4-) <-> ADP(3-) + GDP(3-) in the cytosol. adentylate kinase (GTP) (EC 2.7.4.10, 2.7.4.4), encoded by HAKCLJGL_04151.
- ATP(4-) + cytidine 5'-monophosphate(2-) <-> ADP(3-) + CDP(3-) in the cytosol. cytidylate kinase (CMP) (EC 2.7.4.14, 2.7.4.25), encoded by HAKCLJGL_03672.
- ATP(4-) + 2'-deoxycytosine 5'-monophosphate(2-) <-> ADP(3-) + dCDP(3-) in the cytosol. cytidylate kinase (dCMP) (EC 2.7.4.13, 2.7.4.14, 2.7.4.25), encoded by HAKCLJGL_03672.
- ATP(4-) + guanosine 5'-monophosphate(2-) <-> ADP(3-) + GDP(3-) in the cytosol. guanylate kinase (GMP:ATP) (EC 2.7.4.8), encoded by HAKCLJGL_00151.
- Glutaredoxin (reduced) + ADP(3-) -> Glutaredoxin (oxidized) + dADP(3-) + H2O in the cytosol. Ribonucleoside-diphosphate reductase (ADP) (glutaredoxin), encoded by ((HAKCLJGL_01160 and HAKCLJGL_01159) and HAKCLJGL_03246) or ((HAKCLJGL_01160 and HAKCLJGL_01159) and HAKCLJGL_00186) or (HAKCLJGL_03737 and (HAKCLJGL_01160 and HAKCLJGL_01159)) or ((HAKCLJGL_01160 and HAKCLJGL_01159) and HAKCLJGL_02349).
- GDP(3-) + H2O -> guanosine 5'-monophosphate(2-) + hydron + phosphate in the cytosol. nucleoside-diphosphatase (GDP) (EC 3.6.1.42, 3.6.1.5, 3.6.1.6), encoded by HAKCLJGL_03093 or HAKCLJGL_00182.
- guanosine 5'-monophosphate(2-) + H2O -> guanosine + phosphate in the cytosol. 5'-nucleotidase (GMP) (EC 3.1.3.5), encoded by HAKCLJGL_01092 or HAKCLJGL_00441 or HAKCLJGL_03966.
- guanosine + phosphate <-> guanine + alpha-D-ribose 1-phosphate(2-) in the cytosol. purine-nucleoside phosphorylase (Guanosine) (EC 2.4.2.1, 2.4.2.15), encoded by HAKCLJGL_04692.
- guanine + H2O + hydron -> ammonium + 7H-xanthine in the cytosol. guanine deaminase (EC 3.5.4.3), encoded by HAKCLJGL_00927.
- 5-O-phosphonato-alpha-D-ribofuranosyl diphosphate(5-) + 7H-xanthine -> diphosphate(3-) + 5'-xanthylate(2-) in the cytosol. xanthine phosphoribosyltransferase (EC 2.4.2.22, 2.4.2.8), encoded by HAKCLJGL_04410.
- ATP(4-) + hydron + nicotinate D-ribonucleotide(2-) <-> deamido-NAD(2-) + diphosphate(3-) in the cytosol. nicotinate-nucleotide adenylyltransferase (EC 2.7.7.1, 2.7.7.18), encoded by HAKCLJGL_03999.
- H2O + 5'-xanthylate(2-) -> phosphate + xanthosine in the cytosol. 5'-nucleotidase (XMP) (EC 3.1.3.5), encoded by HAKCLJGL_01092.
- H2O + xanthosine -> D-ribofuranose + 7H-xanthine in the cytosol. Xanthosine hydrolase (EC 3.2.2.1), encoded by HAKCLJGL_04645.
- H2O + NAD(1-) + 7H-xanthine -> hydron + NADH(2-) + 7H-purine-2,6,8-triol in the cytosol. xanthine dehydrogenase (EC 1.17.1.4), encoded by HAKCLJGL_00944 and HAKCLJGL_00943 and HAKCLJGL_00942.
- adenosine + H2O + hydron -> inosine + ammonium in the cytosol. Adenosine deaminase (EC 3.5.4.4), encoded by HAKCLJGL_02382.
- inosine + phosphate <-> hypoxanthine + alpha-D-ribose 1-phosphate(2-) in the cytosol. purine-nucleoside phosphorylase (Inosine) (EC 2.4.2.1, 2.4.2.15), encoded by HAKCLJGL_04692.
- hypoxanthine + 5-O-phosphonato-alpha-D-ribofuranosyl diphosphate(5-) -> IMP(2-) + diphosphate(3-) in the cytosol. hypoxanthine phosphoribosyltransferase (Hypoxanthine) (EC 2.4.2.8), encoded by HAKCLJGL_04410 or HAKCLJGL_04551.
- H2O + IMP(2-) -> inosine + phosphate in the cytosol. 5'-nucleotidase (IMP) (EC 3.1.3.5, 3.1.3.99), encoded by HAKCLJGL_01092 or HAKCLJGL_00441.
- ATP(4-) + inosine -> ADP(3-) + hydron + IMP(2-) in the cytosol. insosine kinase (EC 2.7.1.73), encoded by HAKCLJGL_04148.
- 2'-deoxyadenosine + H2O + hydron -> 2'-deoxyinosine + ammonium in the cytosol. Deoxyadenosine deaminase (EC 3.5.4.4), encoded by HAKCLJGL_02382.
- 2'-deoxyinosine + phosphate <-> 2-deoxy-alpha-D-ribose 1-phosphate(2-) + hypoxanthine in the cytosol. purine-nucleoside phosphorylase (Deoxyinosine) (EC 2.4.2.1, 2.4.2.4), encoded by HAKCLJGL_04692.
- 2'-deoxyuridine + phosphate <-> 2-deoxy-alpha-D-ribose 1-phosphate(2-) + uracil in the cytosol. deoxyuridine phosphorylase, encoded by HAKCLJGL_04694 or HAKCLJGL_04692.
- phosphate + thymidine <-> 2-deoxy-alpha-D-ribose 1-phosphate(2-) + thymine in the cytosol. thymidine phosphorylase (EC 2.4.2.2, 2.4.2.4), encoded by HAKCLJGL_04694.
- 2'-deoxyadenosine + phosphate <-> 2-deoxy-alpha-D-ribose 1-phosphate(2-) + adenine in the cytosol. purine-nucleoside phosphorylase (Deoxyadenosine), encoded by HAKCLJGL_04692.
- 2'-deoxyguanosine + phosphate <-> 2-deoxy-alpha-D-ribose 1-phosphate(2-) + guanine in the cytosol. purine-nucleoside phosphorylase (Deoxyguanosine) (EC 2.4.2.1, 2.4.2.4), encoded by HAKCLJGL_04692.
- guanine + 5-O-phosphonato-alpha-D-ribofuranosyl diphosphate(5-) -> guanosine 5'-monophosphate(2-) + diphosphate(3-) in the cytosol. guanine phosphoribosyltransferase (EC 2.4.2.22, 2.4.2.7, 2.4.2.8), encoded by HAKCLJGL_04551 or HAKCLJGL_04410.
- adenosine + phosphate <-> adenine + alpha-D-ribose 1-phosphate(2-) in the cytosol. purine-nucleoside phosphorylase (Adenosine) (EC 2.4.2.1), encoded by HAKCLJGL_04692.
- adenine + 5-O-phosphonato-alpha-D-ribofuranosyl diphosphate(5-) -> adenosine 5'-monophosphate(2-) + diphosphate(3-) in the cytosol. adenine phosphoribosyltransferase (EC 2.4.2.7, 2.4.2.8), encoded by HAKCLJGL_04156.
- adenosine 5'-monophosphate(2-) + H2O -> adenosine + phosphate in the cytosol. 5'-nucleotidase (AMP) (EC 3.1.3.5), encoded by HAKCLJGL_01092 or HAKCLJGL_00441 or HAKCLJGL_03966.
- adenosine + ATP(4-) -> ADP(3-) + adenosine 5'-monophosphate(2-) + hydron in the cytosol. adenosine kinase (EC 2.7.1.20, 2.7.1.74), encoded by HAKCLJGL_04151.
- adenosine 5'-monophosphate(2-) + H2O -> adenine + D-ribofuranose 5-phosphate(2-) in the cytosol. AMP nucleosidase (EC 3.2.2.4), encoded by HAKCLJGL_01931.
- adenine + H2O + hydron -> hypoxanthine + ammonium in the cytosol. adenine deaminase (EC 3.5.4.2), encoded by HAKCLJGL_00078.
- H2O + hypoxanthine + NAD(1-) -> hydron + NADH(2-) + 7H-xanthine in the cytosol. hypoxanthine dehydrogenase (EC 1.17.1.4), encoded by HAKCLJGL_00944 and HAKCLJGL_00943 and HAKCLJGL_00942.
- cytidine + H2O + hydron -> ammonium + uridine in the cytosol. cytidine deaminase (EC 3.5.4.5), encoded by HAKCLJGL_01682.
- phosphate + uridine <-> alpha-D-ribose 1-phosphate(2-) + uracil in the cytosol. pyrimidine-nucleoside phosphorylase (uracil) (EC 2.4.2.2, 2.4.2.3), encoded by HAKCLJGL_05251.
- phosphate + xanthosine <-> alpha-D-ribose 1-phosphate(2-) + 7H-xanthine in the cytosol. purine-nucleoside phosphorylase (Xanthosine) (EC 2.4.2.-, 2.4.2.1), encoded by GAP.
- 5-O-phosphonato-alpha-D-ribofuranosyl diphosphate(5-) + uracil -> diphosphate(3-) + uridine 5'-monophosphate(2-) in the cytosol. uracil phosphoribosyltransferase (EC 2.4.2.9), encoded by HAKCLJGL_01342.
- H2O + uridine 5'-monophosphate(2-) -> phosphate + uridine in the cytosol. 5'-nucleotidase (UMP) (EC 3.1.3.5), encoded by HAKCLJGL_01092 or HAKCLJGL_04704 or HAKCLJGL_03966.
- ATP(4-) + uridine -> ADP(3-) + hydron + uridine 5'-monophosphate(2-) in the cytosol. uridine kinase (ATP:Uridine), encoded by HAKCLJGL_01840.
- 2'-deoxycytidine + H2O + hydron -> 2'-deoxyuridine + ammonium in the cytosol. deoxycytidine deaminase (EC 3.5.4.5), encoded by HAKCLJGL_01682.
- ATP(4-) + 2'-deoxyuridine -> ADP(3-) + dUMP(2-) + hydron in the cytosol. deoxyuridine kinase (ATP:Deoxyuridine) (EC 2.7.1.145, 2.7.1.21), encoded by HAKCLJGL_02960.
- dUMP(2-) + (6R)-5,10-methylenetetrahydrofolate(2-) -> dihydrofolate(2-) + dTMP(2-) in the cytosol. thymidylate synthase (EC 2.1.1.45), encoded by HAKCLJGL_01003.
- dTMP(2-) + H2O -> phosphate + thymidine in the cytosol. 5'-nucleotidase (dTMP) (EC 3.1.3.35, 3.1.3.5, 3.1.3.89), encoded by HAKCLJGL_01092 or HAKCLJGL_04704 or HAKCLJGL_01537.
- ATP(4-) + thymidine -> ADP(3-) + dTMP(2-) + hydron in the cytosol. thymidine kinase (ATP:thymidine) (EC 2.7.1.145, 2.7.1.21), encoded by HAKCLJGL_02960.
- dCTP(4-) + H2O + hydron -> dUTP(4-) + ammonium in the cytosol. dCTP deaminase (EC 3.5.4.13), encoded by HAKCLJGL_01841.
- dUTP(4-) + H2O -> dUMP(2-) + hydron + diphosphate(3-) in the cytosol. dUTP diphosphatase (EC 3.6.1.-, 3.6.1.23, 3.6.1.9), encoded by HAKCLJGL_00159 or HAKCLJGL_01574.
- dUMP(2-) + H2O -> 2'-deoxyuridine + phosphate in the cytosol. 5'-nucleotidase (dUMP) (EC 3.1.3.5, 3.1.3.89), encoded by HAKCLJGL_01092 or HAKCLJGL_04704 or HAKCLJGL_01537.
- cytosine + H2O + hydron -> ammonium + uracil in the cytosol. Cytosine deaminase (EC 3.5.4.1), encoded by HAKCLJGL_04290.
- 5,6-dihydrouracil + NAD(1-) <-> hydron + NADH(2-) + uracil in the cytosol. dihydrouracil dehydrogenase (NAD) (EC 1.3.1.1), encoded by HAKCLJGL_01678 and HAKCLJGL_01679.
- (Z)-3-aminoacrylate + H2O + hydron -> 3-oxopropanoate + ammonium in the cytosol. 3-aminoacrylate hydrolase (EC 3.5.1.-), encoded by HAKCLJGL_03416.
- hydron + 3-oxopropanoate + NADPH(4-) -> 3-hydroxypropionate + NADP(3-) in the cytosol. malonic semialdehyde reductase (EC 1.1.1.-, 1.1.1.298), encoded by HAKCLJGL_03417 or HAKCLJGL_02670.
- 2 Flavodoxin reduced + ATP(4-) + 2 hydron -> 2 Flavodoxin semi oxidized + dATP(4-) + H2O in the cytosol. Ribonucleoside-triphosphate reductase (ATP) (flavodoxin), encoded by (HAKCLJGL_05153 and HAKCLJGL_03956 and HAKCLJGL_04820 and HAKCLJGL_04821) or (HAKCLJGL_05153 and HAKCLJGL_00915 and HAKCLJGL_04820 and HAKCLJGL_04821) or (HAKCLJGL_03956 and HAKCLJGL_04820) or (HAKCLJGL_00915 and HAKCLJGL_04820).
- dATP(4-) + H2O -> 2'-deoxyadenosine 5'-monophosphate(2-) + hydron + diphosphate(3-) in the cytosol. Nucleoside triphosphate pyrophosphorylase (datp) (EC 3.6.1.19, 3.6.1.9), encoded by HAKCLJGL_02133 or HAKCLJGL_01050.
- 2'-deoxyadenosine 5'-monophosphate(2-) + H2O -> 2'-deoxyadenosine + phosphate in the cytosol. 5'-nucleotidase (dAMP) (EC 3.1.3.5, 3.1.3.89), encoded by HAKCLJGL_01092 or HAKCLJGL_01537.
- 2 Flavodoxin reduced + GTP(4-) + 2 hydron -> 2 Flavodoxin semi oxidized + dGTP(4-) + H2O in the cytosol. Ribonucleoside-triphosphate reductase (GTP) (flavodoxin), encoded by (HAKCLJGL_05153 and HAKCLJGL_00915 and HAKCLJGL_04820 and HAKCLJGL_04821) or (HAKCLJGL_00915 and HAKCLJGL_04820) or (HAKCLJGL_05153 and HAKCLJGL_03956 and HAKCLJGL_04820 and HAKCLJGL_04821) or (HAKCLJGL_03956 and HAKCLJGL_04820).
- dGTP(4-) + H2O -> 2'-deoxyguanosine 5'-monophosphate(2-) + hydron + diphosphate(3-) in the cytosol. Nucleoside triphosphate pyrophosphorylase (dgtp) (EC 3.6.1.-, 3.6.1.19, 3.6.1.9), encoded by HAKCLJGL_04575 or HAKCLJGL_01050.
- 2'-deoxyguanosine 5'-monophosphate(2-) + H2O -> 2'-deoxyguanosine + phosphate in the cytosol. 5'-nucleotidase (dGMP) (EC 3.1.3.5, 3.1.3.89), encoded by HAKCLJGL_01092 or HAKCLJGL_01537 or HAKCLJGL_00441.
- 2 Flavodoxin reduced + CTP(4-) + 2 hydron -> 2 Flavodoxin semi oxidized + dCTP(4-) + H2O in the cytosol. Ribonucleoside-triphosphate reductase (CTP) (flavodoxin), encoded by (HAKCLJGL_05153 and HAKCLJGL_03956 and HAKCLJGL_04820 and HAKCLJGL_04821) or (HAKCLJGL_05153 and HAKCLJGL_00915 and HAKCLJGL_04820 and HAKCLJGL_04821) or (HAKCLJGL_00915 and HAKCLJGL_04820) or (HAKCLJGL_03956 and HAKCLJGL_04820).
- dCTP(4-) + H2O -> 2'-deoxycytosine 5'-monophosphate(2-) + hydron + diphosphate(3-) in the cytosol. Nucleoside triphosphate pyrophosphorylase (dctp) (EC 3.6.1.12, 3.6.1.65, 3.6.1.9), encoded by HAKCLJGL_01574 or HAKCLJGL_01050 or HAKCLJGL_02243.
- 2'-deoxycytosine 5'-monophosphate(2-) + H2O -> 2'-deoxycytidine + phosphate in the cytosol. 5'-nucleotidase (dCMP) (EC 3.1.3.5, 3.1.3.89), encoded by HAKCLJGL_01092 or HAKCLJGL_01537.
- 2 Flavodoxin reduced + 2 hydron + UTP(4-) -> 2 Flavodoxin semi oxidized + dUTP(4-) + H2O in the cytosol. Ribonucleoside-triphosphate reductase (UTP) (flavodoxin), encoded by (HAKCLJGL_05153 and HAKCLJGL_03956 and HAKCLJGL_04820 and HAKCLJGL_04821) or (HAKCLJGL_05153 and HAKCLJGL_00915 and HAKCLJGL_04820 and HAKCLJGL_04821) or (HAKCLJGL_03956 and HAKCLJGL_04820) or (HAKCLJGL_00915 and HAKCLJGL_04820).
- CDP(3-) + hydron + phosphonatoenolpyruvate -> CTP(4-) + pyruvate in the cytosol. Pyruvate Kinase (Anaerobic, CTP forming) (EC 2.7.1.40), encoded by HAKCLJGL_02144.
- CTP(4-) + H2O -> cytidine 5'-monophosphate(2-) + hydron + diphosphate(3-) in the cytosol. Nucleoside triphosphate pyrophosphorylase (ctp) (EC 3.6.1.65, 3.6.1.8, 3.6.1.9), encoded by HAKCLJGL_02243 or HAKCLJGL_01050.
- cytidine 5'-monophosphate(2-) + H2O -> cytidine + phosphate in the cytosol. 5'-nucleotidase (CMP) (EC 3.1.3.5, 3.1.3.91), encoded by HAKCLJGL_01092 or HAKCLJGL_03966.
- cytidine + GTP(4-) -> cytidine 5'-monophosphate(2-) + GDP(3-) + hydron in the cytosol. cytidine kinase (GTP), encoded by HAKCLJGL_01840.
- cytidine 5'-monophosphate(2-) + H2O -> cytosine + D-ribofuranose 5-phosphate(2-) in the cytosol. CMP nucleosidase (EC 3.2.2.10), no gene assigned.
- Glutaredoxin (reduced) + GDP(3-) -> Glutaredoxin (oxidized) + dGDP(3-) + H2O in the cytosol. Ribonucleoside-diphosphate reductase (GDP) (glutaredoxin), encoded by (HAKCLJGL_03737 and (HAKCLJGL_01160 and HAKCLJGL_01159)) or ((HAKCLJGL_01160 and HAKCLJGL_01159) and HAKCLJGL_03246) or ((HAKCLJGL_01160 and HAKCLJGL_01159) and HAKCLJGL_02349) or ((HAKCLJGL_01160 and HAKCLJGL_01159) and HAKCLJGL_00186).
- Reduced thioredoxin + GDP(3-) -> Oxidized thioredoxin + dGDP(3-) + H2O in the cytosol. Ribonucleoside-diphosphate reductase (GDP), encoded by (HAKCLJGL_05305 and (HAKCLJGL_01597 and HAKCLJGL_01596)) or (HAKCLJGL_01252 and (HAKCLJGL_01597 and HAKCLJGL_01596)).
- GDP(3-) + hydron + phosphonatoenolpyruvate -> GTP(4-) + pyruvate in the cytosol. Pyruvate Kinase (Anaerobic, GTP forming) (EC 2.7.1.40), encoded by HAKCLJGL_02144.
- GTP(4-) + uridine -> GDP(3-) + hydron + uridine 5'-monophosphate(2-) in the cytosol. uridine kinase (GTP:Uridine) (EC 2.7.1.48), encoded by HAKCLJGL_01840.
- 2 ATP(4-) + hydron -> P(1),P(4)-bis(5'-adenosyl) tetraphosphate(4-) + diphosphate(3-) in the cytosol. Ap4A synthetase (EC 2.7.7), encoded by HAKCLJGL_04928.
- P(1),P(4)-bis(5'-adenosyl) tetraphosphate(4-) + H2O -> 2 ADP(3-) + 2 hydron in the cytosol. Ap4A hydrolase (EC 3.6.1.41), encoded by HAKCLJGL_04623.
- hydron + phosphonatoenolpyruvate + UDP(3-) -> pyruvate + UTP(4-) in the cytosol. Pyruvate Kinase (Anaerobic, UTP forming) (EC 2.7.1.40), encoded by HAKCLJGL_02144.
- H2O + UTP(4-) -> hydron + diphosphate(3-) + uridine 5'-monophosphate(2-) in the cytosol. Nucleoside triphosphate pyrophosphorylase (utp) (EC 3.6.1.8, 3.6.1.9), encoded by HAKCLJGL_01050 or HAKCLJGL_00572.
- dTDP(3-) + hydron + phosphonatoenolpyruvate -> dTTP(4-) + pyruvate in the cytosol. Pyruvate Kinase (Anaerobic, dTTP forming), encoded by HAKCLJGL_02144.
- dTTP(4-) + H2O -> dTMP(2-) + hydron + diphosphate(3-) in the cytosol. Nucleoside triphosphate pyrophosphorylase (dttp) (EC 3.6.1.19, 3.6.1.9), encoded by HAKCLJGL_01050 or HAKCLJGL_01574 or HAKCLJGL_00572.
- hydron + NADH(2-) + dioxygen + uracil -> NAD(1-) + ureidoperacrylic acid in the cytosol. pyrimidine oxygenase, encoded by HAKCLJGL_03418 and HAKCLJGL_03413.
- H2O + ureidoperacrylic acid -> carbamate + hydron + (Z)-3-aminoperacrylic acid in the cytosol. peroxyureidoacrylate hydrolase (EC 3.5.1.110), encoded by HAKCLJGL_03414.
- carbamate + 2 hydron -> CO2 + ammonium in the cytosol. carbamate deaminase (EC 3.5.1.110, 4.2.1.104), spontaneous (no gene).
- dATP(4-) + H2O + hydron -> dITP(4-) + ammonium in the cytosol. dATP amine hydrolysis (spontaneous), spontaneous (no gene).
- dITP(4-) + H2O -> 2'-deoxyinosine 5'-phosphate(2-) + hydron + diphosphate(3-) in the cytosol. Nucleoside triphosphate pyrophosphorylase (ditp) (EC 3.6.1.-, 3.6.1.66), encoded by HAKCLJGL_00855.
- 2'-deoxyinosine 5'-phosphate(2-) + H2O -> 2'-deoxyinosine + phosphate in the cytosol. 5'-nucleotidase (dIMP), encoded by HAKCLJGL_01092 or HAKCLJGL_01537 or HAKCLJGL_00441.
- ATP(4-) + H2O + hydron -> ITP(4-) + ammonium in the cytosol. ATP amine hydrolysis (spontaneous) (EC 3.5.4.17, 3.5.4.18), spontaneous (no gene).
- H2O + ITP(4-) -> hydron + IMP(2-) + diphosphate(3-) in the cytosol. Nucleoside triphosphate pyrophosphorylase (itp), encoded by HAKCLJGL_00855.
- GTP(4-) + H2O + hydron -> ammonium + XTP(4-) in the cytosol. GTP amine hydrolysis (spontaneous), spontaneous (no gene).
- H2O + XTP(4-) -> hydron + diphosphate(3-) + 5'-xanthylate(2-) in the cytosol. Nucleoside triphosphate pyrophosphorylase (xtp), encoded by HAKCLJGL_00855.
- H2O + XTP(4-) -> hydron + phosphate + XDP(3-) in the cytosol. nucleoside-triphosphatase (XTP) (EC 3.6.1), encoded by HAKCLJGL_04682.
- H2O + ITP(4-) -> hydron + IDP(3-) + phosphate in the cytosol. nucleoside-triphosphatase (ITP) (EC 3.6.1, 3.6.1.5), encoded by HAKCLJGL_04896 or HAKCLJGL_04682.
- dITP(4-) + H2O -> 2'-deoxyinosine 5'-diphosphate(3-) + hydron + phosphate in the cytosol. nucleoside-triphosphatase (dITP), encoded by HAKCLJGL_04682.
- NADH(2-) + (Z)-3-aminoperacrylic acid -> (Z)-3-aminoacrylate + H2O + NAD(1-) in the cytosol. peroxyaminoacrylate reductase, encoded by HAKCLJGL_03415.
- GTP(4-) + H2O -> guanosine 5'-monophosphate(2-) + hydron + diphosphate(3-) in the cytosol. Nucleoside triphosphate pyrophosphorylase (gtp), encoded by HAKCLJGL_04575 or HAKCLJGL_01050.
- GTP(4-) + H2O -> guanosine + triphosphate(4-) in the cytosol. Nucleoside triphosphate tripolyhydrolase, encoded by HAKCLJGL_04516.
- ATP(4-) + guanosine -> ADP(3-) + guanosine 5'-monophosphate(2-) + hydron in the cytosol. guanosine kinase (EC 2.7.1.73), encoded by HAKCLJGL_04148.
- GTP(4-) + H2O -> GDP(3-) + hydron + phosphate in the cytosol. nucleoside-triphosphatase (GTP) (EC 3.6.1.15, 3.6.1.5, 3.6.5.1), encoded by HAKCLJGL_04896 or HAKCLJGL_04726 or HAKCLJGL_01108 or HAKCLJGL_00895 or HAKCLJGL_01651 or HAKCLJGL_00207 or HAKCLJGL_04884.
- GTP(4-) -> 3',5'-cyclic GMP(1-) + diphosphate(3-) in the cytosol. guanylate cyclase (EC 4.6.1.1, 4.6.1.2), no gene assigned.
- 3',5'-cyclic GMP(1-) + H2O -> guanosine 5'-monophosphate(2-) + hydron in the cytosol. 3',5'-cyclic-nucleotide phosphodiesterase (EC 3.1.4.17, 3.1.4.35), encoded by HAKCLJGL_02776.
- 2 GTP(4-) -> c-di-GMP(2-) + 2 diphosphate(3-) in the cytosol. diguanylate cyclase, encoded by HAKCLJGL_02595 or HAKCLJGL_02207 or HAKCLJGL_02674 or HAKCLJGL_03398 or HAKCLJGL_02775 or (((HAKCLJGL_01838 and HAKCLJGL_01839) and HAKCLJGL_04243) and HAKCLJGL_02017).
- ATP(4-) + cytidine -> ADP(3-) + cytidine 5'-monophosphate(2-) + hydron in the cytosol. cytidine kinase (ATP) (EC 2.7.1.213, 2.7.1.48), encoded by HAKCLJGL_01840.
- CTP(4-) + H2O -> CDP(3-) + hydron + phosphate in the cytosol. nucleoside-triphosphatase (CTP) (EC 3.6.1.15, 3.6.1.5), encoded by HAKCLJGL_04896.
- CDP(3-) + H2O -> cytidine 5'-monophosphate(2-) + hydron + phosphate in the cytosol. nucleoside-diphosphatase (CDP) (EC 3.6.1.5, 3.6.1.6), encoded by HAKCLJGL_00182.
- Reduced thioredoxin + CDP(3-) -> Oxidized thioredoxin + dCDP(3-) + H2O in the cytosol. Ribonucleoside-diphosphate reductase (CDP), encoded by (HAKCLJGL_05305 and (HAKCLJGL_01597 and HAKCLJGL_01596)) or (HAKCLJGL_01252 and (HAKCLJGL_01597 and HAKCLJGL_01596)).
- Glutaredoxin (reduced) + CDP(3-) -> Glutaredoxin (oxidized) + dCDP(3-) + H2O in the cytosol. Ribonucleoside-diphosphate reductase (CDP) (glutaredoxin), encoded by (HAKCLJGL_03737 and (HAKCLJGL_01160 and HAKCLJGL_01159)) or ((HAKCLJGL_01160 and HAKCLJGL_01159) and HAKCLJGL_00186) or ((HAKCLJGL_01160 and HAKCLJGL_01159) and HAKCLJGL_03246) or ((HAKCLJGL_01160 and HAKCLJGL_01159) and HAKCLJGL_02349).
- dGTP(4-) + H2O -> 2'-deoxyguanosine + triphosphate(4-) in the cytosol. Nucleoside triphosphate tripolyhydrolase (EC 3.1.5.1), encoded by HAKCLJGL_04516.
- H2O + inosine -> hypoxanthine + D-ribofuranose in the cytosol. Inosine hydrolase (EC 3.2.2.1, 3.2.2.2, 3.2.2.8), encoded by HAKCLJGL_04645.
- H2O + UDP(3-) -> hydron + phosphate + uridine 5'-monophosphate(2-) in the cytosol. nucleoside-diphosphatase (UDP) (EC 3.1.3.2, 3.6.1.5, 3.6.1.6), encoded by HAKCLJGL_00182.
- Reduced thioredoxin + UDP(3-) -> Oxidized thioredoxin + dUDP(3-) + H2O in the cytosol. Ribonucleoside-diphosphate reductase (UDP), encoded by (HAKCLJGL_05305 and (HAKCLJGL_01597 and HAKCLJGL_01596)) or ((HAKCLJGL_01597 and HAKCLJGL_01596) and HAKCLJGL_01252).
- Glutaredoxin (reduced) + UDP(3-) -> Glutaredoxin (oxidized) + dUDP(3-) + H2O in the cytosol. Ribonucleoside-diphosphate reductase (UDP) (glutaredoxin), encoded by (HAKCLJGL_03737 and (HAKCLJGL_01160 and HAKCLJGL_01159)) or ((HAKCLJGL_01160 and HAKCLJGL_01159) and HAKCLJGL_00186) or ((HAKCLJGL_01160 and HAKCLJGL_01159) and HAKCLJGL_02349) or ((HAKCLJGL_01160 and HAKCLJGL_01159) and HAKCLJGL_03246).
- P(1),P(5)-bis(5'-adenosyl) pentaphosphate(5-) + H2O -> ADP(3-) + ATP(4-) + 2 hydron in the cytosol. Ap5A hydrolase (EC 3.6.1.61), encoded by HAKCLJGL_04623.
- ATP(4-) + H2O -> adenosine 5'-monophosphate(2-) + hydron + diphosphate(3-) in the cytosol. Nucleoside triphosphate pyrophosphorylase (atp) (EC 3.6.1.8, 3.6.1.9), encoded by HAKCLJGL_01050 or HAKCLJGL_03677.
- ATP(4-) -> 3',5'-cyclic AMP(1-) + diphosphate(3-) in the cytosol. adenylate cyclase (EC 4.6.1.1), encoded by HAKCLJGL_05277.
- 3',5'-cyclic AMP(1-) + H2O -> adenosine 5'-monophosphate(2-) + hydron in the cytosol. 3',5'-cyclic-nucleotide phosphodiesterase (EC 3.1.4.17, 3.1.4.53), encoded by HAKCLJGL_02776 or HAKCLJGL_00776.
- P(1),P(4)-bis(5'-guanosyl) tetraphosphate(4-) + H2O -> 2 GDP(3-) + 2 hydron in the cytosol. Gp4G hydrolase, encoded by HAKCLJGL_04623.
- GTP(4-) + H2O -> GDP(3-) + hydron + phosphate in the periplasm. nucleoside-triphosphatase (GTP) (periplasm) (EC 3.6.1.15, 3.6.1.5, 3.6.5.1), encoded by HAKCLJGL_03535.
- 2'-deoxyguanosine 5'-monophosphate(2-) + H2O -> 2'-deoxyguanosine + phosphate in the periplasm. 5'-nucleotidase (dGMP) (EC 3.1.3.5, 3.1.3.89), encoded by HAKCLJGL_05006 or HAKCLJGL_04144.
- 2',3'-cyclic UMP(1-) + H2O -> 3'-UMP(2-) + hydron in the periplasm. 2',3'-cyclic-nucleotide phosphodiesterase (UMP) (periplasm) (EC 3.1.4.16), encoded by HAKCLJGL_04843.
- 3'-UMP(2-) + H2O -> phosphate + uridine in the periplasm. 3'-nucleotidase (UMP) (periplasm) (EC 3.1.3.6), encoded by HAKCLJGL_04843 or HAKCLJGL_04245.
- 2',3'-cyclic CMP(1-) + H2O -> 3'-CMP(2-) + hydron in the periplasm. 2',3'-cyclic-nucleotide phosphodiesterase (CMP) (periplasm) (EC 3.1.4.16), encoded by HAKCLJGL_04843.
- 3'-CMP(2-) + H2O -> cytidine + phosphate in the periplasm. 3'-nucleotidase (CMP) (periplasm) (EC 3.1.3.6), encoded by HAKCLJGL_04843 or HAKCLJGL_04245 or HAKCLJGL_04245.
- 2',3'-cyclic GMP(1-) + H2O -> guanosine 3'-monophosphate(2-) + hydron in the periplasm. 2',3'-cyclic-nucleotide phosphodiesterase (GMP) (periplasm) (EC 3.1.4.16), encoded by HAKCLJGL_04843.
- guanosine 3'-monophosphate(2-) + H2O -> guanosine + phosphate in the periplasm. 3'-nucleotidase (GMP) (periplasm) (EC 3.1.3.6), encoded by HAKCLJGL_04843 or HAKCLJGL_04245.
- H2O + 5'-xanthylate(2-) -> phosphate + xanthosine in the periplasm. 5'-nucleotidase (XMP) (EC 3.1.3.5), encoded by HAKCLJGL_05006 or HAKCLJGL_04144.
- dUMP(2-) + H2O -> 2'-deoxyuridine + phosphate in the periplasm. 5'-nucleotidase (dUMP) (EC 3.1.3.5, 3.1.3.89), encoded by HAKCLJGL_04144 or HAKCLJGL_05006.
- H2O + uridine 5'-monophosphate(2-) -> phosphate + uridine in the periplasm. 5'-nucleotidase (UMP) (EC 3.1.3.5), encoded by HAKCLJGL_05006 or HAKCLJGL_04144 or HAKCLJGL_04245.
- 2'-deoxycytosine 5'-monophosphate(2-) + H2O -> 2'-deoxycytidine + phosphate in the periplasm. 5'-nucleotidase (dCMP) (EC 3.1.3.5, 3.1.3.89), encoded by HAKCLJGL_04144 or HAKCLJGL_05006.
- cytidine 5'-monophosphate(2-) + H2O -> cytidine + phosphate in the periplasm. 5'-nucleotidase (CMP) (EC 3.1.3.5, 3.1.3.91), encoded by HAKCLJGL_04144 or HAKCLJGL_05006 or HAKCLJGL_04245.
- dTMP(2-) + H2O -> phosphate + thymidine in the periplasm. 5'-nucleotidase (dTMP) (EC 3.1.3.35, 3.1.3.5, 3.1.3.89), encoded by HAKCLJGL_05006 or HAKCLJGL_04144.
- 2'-deoxyadenosine 5'-monophosphate(2-) + H2O -> 2'-deoxyadenosine + phosphate in the periplasm. 5'-nucleotidase (dAMP) (EC 3.1.3.5, 3.1.3.89), encoded by HAKCLJGL_04144 or HAKCLJGL_05006.
- adenosine 5'-monophosphate(2-) + H2O -> adenosine + phosphate in the periplasm. 5'-nucleotidase (AMP) (EC 3.1.3.5), encoded by HAKCLJGL_04144 or HAKCLJGL_05006 or HAKCLJGL_04245.
- guanosine 5'-monophosphate(2-) + H2O -> guanosine + phosphate in the periplasm. 5'-nucleotidase (GMP) (EC 3.1.3.5), encoded by HAKCLJGL_04144 or HAKCLJGL_05006 or HAKCLJGL_04245.
- 2'-deoxyinosine 5'-phosphate(2-) + H2O -> 2'-deoxyinosine + phosphate in the periplasm. 5'-nucleotidase (dIMP) (periplasm), encoded by HAKCLJGL_04144 or HAKCLJGL_05006.
- 2',3'-cyclic AMP(1-) + H2O -> 3'-AMP(2-) + hydron in the periplasm. 2',3'-cyclic-nucleotide phosphodiesterase (AMP) (periplasm) (EC 3.1.4.16), encoded by HAKCLJGL_04843.
- 3'-AMP(2-) + H2O -> adenosine + phosphate in the periplasm. 3'-nucleotidase (AMP) (periplasm) (EC 3.1.3.6), encoded by HAKCLJGL_04843 or HAKCLJGL_04245.
- H2O + IMP(2-) -> inosine + phosphate in the periplasm. 5'-nucleotidase (IMP) (EC 3.1.3.5, 3.1.3.99), encoded by HAKCLJGL_04144 or HAKCLJGL_05006.
- pGpG(3-) + H2O -> 2 guanosine 5'-monophosphate(2-) + hydron in the cytosol. linear diguanylate phosphodiesterase, encoded by HAKCLJGL_02528.